One subsystem of S5_Dataset_SDH_Coupling (fcentler/microbialSim), a genome-scale metabolic model of an organism or community that the file does not name: 19 reactions and 13 genes.

1. ATP:L-methionine S-adenosyltransferase, EC 2.5.1.6
   Orthophosphate + Diphosphate + S-Adenosyl-L-methionine + H+ <-> H2O + ATP + L-Methionine  (cytoplasm)
   Genes: Sfum_0367

2. L-methionine methanethiol-lyase (deaminating;2-oxobutanoate-forming), EC 4.4.1.11
   H2O + L-Methionine <-> NH3 + 2-Oxobutanoate + Methanethiol  (cytoplasm)
   Genes: Sfum_2670

3. 5-Methyltetrahydrofolate:L-homocysteine S-methyltransferase, EC 2.1.1.13
   L-Homocysteine + 5-Methyltetrahydrofolate <-> L-Methionine + Tetrahydrofolate  (cytoplasm)
   Genes: Sfum_2563

4. S-Adenosyl-L-homocysteine hydrolase, EC 3.3.1.1
   H2O + S-Adenosyl-L-homocysteine <-> L-Homocysteine + Adenosine  (cytoplasm)
   Genes: Sfum_0366

5. O4-succinyl-L-homoserine:hydrogen sulfide S-(3-amino-3-carboxypropyl)transferase;, EC 2.5.1.48, 2.5.1.-
   Hydrogen sulfide + O-Succinyl-L-homoserine <-> Succinate + L-Homocysteine  (cytoplasm)
   Genes: Sfum_2670

6. Thiamin diphosphate phosphohydrolase, EC 2.3.1.30
   Acetyl-CoA + L-Serine <-> CoA + O-Acetyl-L-serine  (cytoplasm)
   Genes: Sfum_2682

7. O3-acetyl-L-serine:hydrogen-sulfide 2-amino-2-carboxyethyltransferase;, EC 2.5.1.47, 2.5.1.65
   Hydrogen sulfide + O-Acetyl-L-serine <-> Acetate + L-Cysteine  (cytoplasm)
   Genes: Sfum_0478 or Sfum_2681

8. O3-Acetyl-L-serine acetate-lyase (adding hydrogen sulfide), EC 2.5.1.47, 2.5.1.48
   Thiosulfate + O-Acetyl-L-serine <-> Acetate + S-Sulfo-L-cysteine  (cytoplasm)
   Genes: Sfum_0478 or Sfum_2670 or Sfum_2681

9. O3-acetyl-L-serine:thiosulfate 2-amino-2-carboxyethyltransferase (reducing, L-cysteine-forming);, EC 2.5.1.47, 2.5.1.49
   Thiosulfate + Thioredoxin + O-Acetyl-L-serine <-> Acetate + H+ + Sulfite + L-Cysteine + Thioredoxin disulfide  (cytoplasm)
   Genes: Sfum_0478 or Sfum_2681

10. L-cysteine:2-oxoglutarate aminotransferase, EC 2.6.1.1
   2-Oxoglutarate + L-Cysteine <-> DL-Glutamate + Mercaptopyruvate  (cytoplasm)
   Genes: Sfum_1171 or Sfum_1665 or Sfum_3898 or Sfum_4053

11. O-Acetyl-L-homoserine succinate-lyase (adding cysteine), EC 2.5.1.48
   L-Cysteine + O-Acetyl-L-homoserine -> Acetate + H+ + L-Cystathionine  (cytoplasm)
   Genes: Sfum_2670

12. O-Succinyl-L-homoserine succinate-lyase (adding cysteine), EC 2.5.1.48
   L-Cysteine + O-Succinyl-L-homoserine -> Succinate + H+ + L-Cystathionine  (cytoplasm)
   Genes: Sfum_2670

13. Acetyl-CoA:L-homoserine O-acetyltransferase, EC 2.3.1.31
   Acetyl-CoA + L-Homoserine <-> CoA + O-Acetyl-L-homoserine  (cytoplasm)

14. Succinyl-CoA:L-homoserine O-succinyltransferase, EC 2.3.1.46
   Succinyl-CoA + L-Homoserine <-> CoA + O-Succinyl-L-homoserine  (cytoplasm)

15. O-Succinyl-L-homoserine succinate-lyase (deaminating; 2-oxobutanoate-forming), EC 2.5.1.48
   H2O + O-Succinyl-L-homoserine -> NH3 + Succinate + H+ + 2-Oxobutanoate  (cytoplasm)
   Genes: Sfum_2670

16. D-cysteine sulfide-lyase (deaminating; pyruvate-forming), EC 4.4.1.15
   H2O + D-Cysteine <-> NH3 + Pyruvate + H+ + Hydrogen sulfide  (cytoplasm)
   Genes: Sfum_1836

17. L-cysteate:2-oxoglutarate aminotransferase, EC 2.6.1.1
   2-Oxoglutarate + L-Cysteate <-> L-Glutamate + 3-Sulfopyruvate  (cytoplasm)
   Genes: Sfum_1171 or Sfum_1665 or Sfum_3898 or Sfum_4053

18. 3-sulfino-L-alanine:2-oxoglutarate aminotransferase, EC 2.6.1.1
   2-Oxoglutarate + 3-Sulfino-L-alanine <-> L-Glutamate + 3-Sulfinylpyruvate  (cytoplasm)
   Genes: Sfum_1171 or Sfum_1665 or Sfum_3898 or Sfum_4053

19. 5-Methylthio-5-deoxy-D-ribose-1-phosphate ketol-isomerase, EC 5.3.1.23
   S-Methyl-5-thio-D-ribose 1-phosphate <-> S-Methyl-5-thio-D-ribulose 1-phosphate  (cytoplasm)
   Genes: Sfum_1706

Genes: Sfum_0367, Sfum_0366, Sfum_2682, Sfum_2670, Sfum_1171, Sfum_1665, Sfum_3898, Sfum_4053, Sfum_0478, Sfum_2681, Sfum_2563, Sfum_1836, Sfum_1706

Subsystem: Cysteine and methionine metabolism